Lysine degradation in Streptococcus pyogenes serotype M3 (strain ATCC BAA-595 / MGAS315)
Subsystem of Path2Models BMID000000141149, a genome-scale metabolic model of Streptococcus pyogenes serotype M3 (strain ATCC BAA-595 / MGAS315). It holds 3 reactions and 3 genes.
The model assigns no subsystems; reactions are grouped by the KEGG pathway of their KEGG reaction, so a group may be only a fragment of its pathway. Arrows are two-way because the pipeline did not curate directions.

1. Acetyl-CoA:acetyl-CoA C-acetyltransferase (MNXR341_i), EC 2.3.1.16, 2.3.1.9
   CoA + acetoacetyl-CoA(4-) <=> 2 acetyl-CoA(4-)  (intracellular)
   Genes: SpyM3_0108 or SpyM3_1378

2. R04313 (MNXR59624_i), EC 3.4.-.-
   2 H2O + Protein N6,N6,N6-trimethyl-L-lysine <=> N(6),N(6),N(6)-trimethyl-L-lysine + 2 protein polypeptide chain  (intracellular)
   Genes: SpyM3_1763

3. (S)-3-Hydroxybutanoyl-CoA hydro-lyase (MNXR1863_i), EC 4.2.1.-, 4.2.1.116, 4.2.1.17, 4.2.1.55
   H2O + crotonoyl-CoA(4-) <=> (S)-3-hydroxybutanoyl-CoA(4-)  (intracellular)

Genes: SpyM3_0108, SpyM3_1378, SpyM3_1763